83558.19 (emmamglass/PATHGENN): Folate biosynthesis
Organism: Chlamydia pneumoniae
9 reactions and 4 genes.
The model file names no subsystems; reactions are grouped by the subsystem or pathway that their identifiers have in BiGG, VMH, KEGG or MetaCyc, so a group may be only a fragment of its pathway.
Identifiers like cpn:CPn0757 are KEGG genes, often of other species, which seem to stand in for this genome's matching genes.

1. Dihydroneopterin Aldolase, EC 4.1.2.25
   Dihydroneopterin <=> Glycolaldehyde + 6-hydroxymethyl dihydropterin  (cytosol)
   Genes: cpn:CPn0757

2. 2-amino-4-hydroxy-6-hydroxymethyldihydropteridine diphosphokinase, EC 2.7.6.3
   ATP + 6-hydroxymethyl dihydropterin <=> AMP + 2-Amino-4-hydroxy-6-hydroxymethyl-7-8-dihydropteridinediphosphate + 2 H+  (cytosol)
   Genes: cpn:CPn0758

3. (2-amino-4-hydroxy-7,8-dihydropteridin-6-yl)methyl-diphosphate:4-aminobenzoate 2-amino-4-hydroxydihydropteridine-6-methenyltransferase, EC 2.5.1.15
   ABEE + 2-Amino-4-hydroxy-6-hydroxymethyl-7-8-dihydropteridinediphosphate => Dihydropteroate + PPi  (cytosol)
   Genes: cpn:CPn0758

4. 2-Amino-4-hydroxy-6-hydroxymethyl-7,8-dihydropteridine:4-, EC 2.5.1.15
   ABEE + 6-hydroxymethyl dihydropterin <=> H2O + Dihydropteroate  (cytosol)
   Genes: cpn:CPn0758

5. 7,8-dihydrofolate synthetase, EC 6.3.2.12, 6.3.2.17
   ATP + L-Glutamate + Dihydropteroate => ADP + Phosphate + H+ + Dihydrofolate  (cytosol)
   Genes: cpn:CPn0760

6. Gtp 8,9-Hydrolase, EC 3.5.4.16
   H2O + GTP => Formamidopyrimidine nucleoside triphosphate + H+  (cytosol)
   Genes: fhw:RN87_10640

7. Formamidopyrimidine Nucleoside Triphosphate Amidohydrolase, EC 3.5.4.16
   H2O + Formamidopyrimidine nucleoside triphosphate <=> Formate + 2,5-Diaminopyrimidine nucleoside triphosphate + H+  (cytosol)
   Genes: fhw:RN87_10640

8. 2,5-Diaminopyrimidine Nucleoside Triphosphate Mutase, EC 3.5.4.16
   2,5-Diaminopyrimidine nucleoside triphosphate <=> 2,5-Diamino-6-(5'-triphosphoryl-3',4'-trihydroxy-2'-oxopentyl)- amino-4-oxopyrimidine  (cytosol)
   Genes: fhw:RN87_10640

9. 2-Amino-4-Hydroxy-6-(Erythro-1,2,3-Trihydroxypropyl) Dihydropteridine Triphosphate Hydrolase, EC 3.5.4.16
   2,5-Diamino-6-(5'-triphosphoryl-3',4'-trihydroxy-2'-oxopentyl)- amino-4-oxopyrimidine => 7,8-Dihydroneopterin 3'-triphosphate + H2O  (cytosol)
   Genes: fhw:RN87_10640